Peroxisome - Sphingopyxis sp. PAMC25046
KEGG pathway sphx04146
Organism: Sphingopyxis sp. PAMC25046 (Prokaryotes > Bacteria > Alphaproteobacteria > Sphingopyxis)
Genes are placed on KEGG's reference pathway by orthology. The organism may not use every step.
Only part of this genome's gene assignments is listed here.
Class: Cellular Processes > Transport and catabolism

[Genes]
  E5675_06190: NADP-dependent isocitrate dehydrogenase [K00031; EC 1.1.1.42]
  E5675_10035: FAD-binding oxidoreductase [K00273; EC 1.4.3.3]
  E5675_07495: hydroxymethylglutaryl-CoA lyase [K01640; EC 4.1.3.4]
  E5675_10860: CoA transferase [K01796; EC 5.1.99.4]
  E5675_16585: CoA transferase [K01796; EC 5.1.99.4]
  E5675_03105: long-chain fatty acid--CoA ligase [K01897; EC 6.2.1.3]
  E5675_13895: long-chain fatty acid--CoA ligase [K01897; EC 6.2.1.3]
  E5675_17840: acyl-CoA synthase [K01897; EC 6.2.1.3]
  nudC (E5675_19230): NAD(+) diphosphatase [K03426; EC 3.6.1.22]
  E5675_08410: catalase [K03781; EC 1.11.1.6]
  E5675_15735: catalase [K03781; EC 1.11.1.6]
  E5675_04175: superoxide dismutase [K04564; EC 1.15.1.1]
  E5675_03535: superoxide dismutase family protein [K04565; EC 1.15.1.1]
  E5675_16750: superoxide dismutase family protein [K04565; EC 1.15.1.1]
